One subsystem of AGORA 1.03 Bacteroides fragilis NCTC 9343, a genome-scale metabolic model of Bacteroides fragilis NCTC 9343: 4 reactions and 3 genes.

- Adenine + 5-Phospho-alpha-D-ribose 1-diphosphate => AMP + Diphosphate in the cytosol. Adenine Phosphoribosyltransferase (EC 2.4.2.7, 2.4.2.8), encoded by 6666666.58860.peg.111.
- Guanine + 5-Phospho-alpha-D-ribose 1-diphosphate => GMP + Diphosphate in the cytosol. Guanine Phosphoribosyltransferase (EC 2.4.2.22, 2.4.2.7, 2.4.2.8), encoded by 6666666.58860.peg.1039.
- Hypoxanthine + 5-Phospho-alpha-D-ribose 1-diphosphate => IMP + Diphosphate in the cytosol. Hypoxanthine Phosphoribosyltransferase (Hypoxanthine) (EC 2.4.2.8), encoded by 6666666.58860.peg.1039.
- 5-Phospho-alpha-D-ribose 1-diphosphate + uracil => Diphosphate + UMP in the cytosol. uracil phosphoribosyltransferase (EC 2.4.2.9), encoded by 6666666.58860.peg.4464.

Subsystem: Nucleotide salvage pathway